# Biosynthesis of cofactors - Xanthomonas campestris pv. campestris ATCC 33913 (part 2 of 2)
KEGG pathway xcc01240
Organism: Xanthomonas campestris pv. campestris ATCC 33913 (Prokaryotes > Bacteria > other Gammaproteobacteria > Xanthomonas)
Derived from the reference map by orthology, which does not show that the pathway is active here.

## Pimeloyl-ACP biosynthesis, BioC-BioH pathway, malonyl-ACP => pimeloyl-ACP (module M00572, partly present)
2. Malonyl-[acp] methyl ester => 3-Ketoglutaryl-[acp] methyl ester. Malonyl-[acp] methyl ester + Malonyl-[acyl-carrier protein] <=> 3-Ketoglutaryl-[acp] methyl ester + CO2 + Acyl-carrier protein (R10115, EC 2.3.1.179, 2.3.1.41). Catalysed by 3-oxoacyl-[acyl-carrier-protein] synthase I: fabB (XCC0581), fabF (XCC3998); 3-oxoacyl-[acyl-carrier-protein] synthase II: fabF (XCC1020).
3. 3-Ketoglutaryl-[acp] methyl ester => 3-Hydroxyglutaryl-[acp] methyl ester. 3-Ketoglutaryl-[acp] methyl ester + NADPH + H+ <=> 3-Hydroxyglutaryl-[acp] methyl ester + NADP+ (R10116, EC 1.1.1.100). Catalysed by 3-oxoacyl-[acyl-carrier protein] reductase: XCC0384, fabG (XCC1018), fabG (XCC4003).
4. 3-Hydroxyglutaryl-[acp] methyl ester => Enoylglutaryl-[acp] methyl ester. 3-Hydroxyglutaryl-[acp] methyl ester <=> Enoylglutaryl-[acp] methyl ester + H2O (R10117, EC 4.2.1.59). Catalysed by 3-hydroxyacyl-[acyl-carrier-protein] dehydratase: fabZ (XCC1362).
5. Enoylglutaryl-[acp] methyl ester => Glutaryl-[acp] methyl ester. Reaction R10118. No gene is listed for this step.
6. Glutaryl-[acp] methyl ester => 3-Ketopimeloyl-[acp] methyl ester. Glutaryl-[acp] methyl ester + Malonyl-[acyl-carrier protein] <=> 3-Ketopimeloyl-[acp] methyl ester + CO2 + Acyl-carrier protein (R10119, EC 2.3.1.179, 2.3.1.41). Catalysed by 3-oxoacyl-[acyl-carrier-protein] synthase I: fabB, fabF; 3-oxoacyl-[acyl-carrier-protein] synthase II: fabF.
7. 3-Ketopimeloyl-[acp] methyl ester => 3-Hydroxypimeloyl-[acp] methyl ester. 3-Ketopimeloyl-[acp] methyl ester + NADPH + H+ <=> 3-Hydroxypimeloyl-[acp] methyl ester + NADP+ (R10120, EC 1.1.1.100). Catalysed by 3-oxoacyl-[acyl-carrier protein] reductase: XCC0384, fabG.
8. 3-Hydroxypimeloyl-[acp] methyl ester => Enoylpimeloyl-[acp] methyl ester. 3-Hydroxypimeloyl-[acp] methyl ester <=> Enoylpimeloyl-[acp] methyl ester + H2O (R10121, EC 4.2.1.59). Catalysed by 3-hydroxyacyl-[acyl-carrier-protein] dehydratase: fabZ.
9. Enoylpimeloyl-[acp] methyl ester => Pimeloyl-[acyl-carrier protein] methyl ester. Reaction R10122. No gene is listed for this step.
10. Pimeloyl-[acyl-carrier protein] methyl ester => Pimeloyl-[acyl-carrier protein]. Pimeloyl-[acyl-carrier protein] methyl ester + H2O <=> Pimeloyl-[acyl-carrier protein] + Methanol (R09725, EC 3.1.1.85). Catalysed by pimeloyl-[acyl-carrier protein] methyl ester esterase: bioH (XCC0385).

## NAD biosynthesis, tryptophan => quinolinate => NAD (module M00912, partly present)
1. L-Tryptophan => L-Formylkynurenine. L-Tryptophan + Oxygen <=> L-Formylkynurenine (R00678, EC 1.13.11.11). Catalysed by tryptophan 2,3-dioxygenase: XCC0432, XCC1210.
2. L-Formylkynurenine => L-Kynurenine. Reaction R01959. No gene is listed for this step.
3. L-Kynurenine => 3-Hydroxy-L-kynurenine. L-Kynurenine + Oxygen + NADPH + H+ <=> 3-Hydroxy-L-kynurenine + NADP+ + H2O (R01960, EC 1.14.13.9). Catalysed by kynurenine 3-monooxygenase: XCC1552.
4. 3-Hydroxy-L-kynurenine => 3-Hydroxyanthranilate. 3-Hydroxy-L-kynurenine + H2O <=> 3-Hydroxyanthranilate + L-Alanine (R02668, EC 3.7.1.3). Catalysed by kynureninase: XCC1553.
5. 3-Hydroxyanthranilate => 2-Amino-3-carboxymuconate semialdehyde. 3-Hydroxyanthranilate + Oxygen <=> 2-Amino-3-carboxymuconate semialdehyde (R02665, EC 1.13.11.6). Catalysed by 3-hydroxyanthranilate 3,4-dioxygenase: haaO (XCC1555).
6. 2-Amino-3-carboxymuconate semialdehyde => Quinolinate. Quinolinate + H2O <=> 2-Amino-3-carboxymuconate semialdehyde (R04293). Non-enzymatic.
7. Quinolinate => Nicotinate D-ribonucleotide. Nicotinate D-ribonucleotide + Diphosphate + CO2 <=> Quinolinate + 5-Phospho-alpha-D-ribose 1-diphosphate (R03348, EC 2.4.2.19). Catalysed by nicotinate-nucleotide pyrophosphorylase (carboxylating): nadC (XCC2505).
8. Nicotinate D-ribonucleotide => Deamino-NAD+. ATP + Nicotinate D-ribonucleotide <=> Diphosphate + Deamino-NAD+ (R03005, EC 2.7.7.18). Catalysed by nicotinate-nucleotide adenylyltransferase: nadD (XCC2616).
9. Deamino-NAD+ => NAD+. ATP + Deamino-NAD+ + Ammonia <=> AMP + Diphosphate + NAD+ (R00189, EC 6.3.1.5). Catalysed by NAD+ synthase: XCC3091. Alternatively: ATP + Deamino-NAD+ + L-Glutamine + H2O <=> AMP + Diphosphate + NAD+ + L-Glutamate (R00257, EC 6.3.5.1). Catalysed by NAD+ synthase (glutamine-hydrolysing): XCC3091.

## De novo pyrimidine biosynthesis, glutamine (+ PRPP) => UMP (module M00051, partly present)
1. L-Glutamine => Carbamoyl phosphate. 2 ATP + L-Glutamine + HCO3- + H2O <=> 2 ADP + Orthophosphate + L-Glutamate + Carbamoyl phosphate (R00575, EC 6.3.5.5). Catalysed by carbamoyl-phosphate synthase large subunit: carB (XCC1843); carbamoyl-phosphate synthase small subunit: carA (XCC1841).
2. Carbamoyl phosphate => N-Carbamoyl-L-aspartate. Carbamoyl phosphate + L-Aspartate <=> Orthophosphate + N-Carbamoyl-L-aspartate (R01397, EC 2.1.3.2). Catalysed by aspartate carbamoyltransferase catalytic subunit: pyrB (XCC2746).
3. N-Carbamoyl-L-aspartate => (S)-Dihydroorotate. (S)-Dihydroorotate + H2O <=> N-Carbamoyl-L-aspartate (R01993, EC 3.5.2.3). Catalysed by dihydroorotase: pyrC (XCC2257).
4. (S)-Dihydroorotate => Orotate. (S)-Dihydroorotate + Fumarate <=> Orotate + Succinate (R01867, EC 1.3.98.1). Catalysed by dihydroorotate dehydrogenase (fumarate): pyrD (XCC1788). Alternatively: (S)-Dihydroorotate + Quinone <=> Orotate + Hydroquinone (R01868, EC 1.3.5.2). Catalysed by dihydroorotate dehydrogenase: pyrD.
5. Orotate + 5-Phospho-alpha-D-ribose 1-diphosphate => Orotidine 5'-phosphate. Orotidine 5'-phosphate + Diphosphate <=> Orotate + 5-Phospho-alpha-D-ribose 1-diphosphate (R01870, EC 2.4.2.10). Catalysed by orotate phosphoribosyltransferase: pyrE (XCC3847).
6. Orotidine 5'-phosphate => UMP. Orotidine 5'-phosphate <=> UMP + CO2 (R00965, EC 4.1.1.23). Catalysed by orotidine-5'-phosphate decarboxylase: pyrF (XCC4134).

## Ubiquinone biosynthesis, prokaryotes, chorismate (+ polyprenyl-PP) => ubiquinol (module M00117, partly present)
1. Chorismate <=> 4-Hydroxybenzoate. 4-Hydroxybenzoate + Pyruvate <=> Chorismate (R01302, EC 4.1.3.40). Catalysed by chorismate lyase / 3-hydroxybenzoate synthase: rapK (XCC4014).
2. 4-Hydroxybenzoate + all-trans-Polyprenyl diphosphate => 4-Hydroxy-3-polyprenylbenzoate. all-trans-Polyprenyl diphosphate + 4-Hydroxybenzoate <=> 4-Hydroxy-3-polyprenylbenzoate + Diphosphate (R05000, EC 2.5.1.39). Catalysed by 4-hydroxybenzoate polyprenyltransferase: ubiA (XCC0390).
3. 4-Hydroxy-3-polyprenylbenzoate => 2-Polyprenylphenol. Reaction R04985. No gene is listed for this step.
4. 2-Polyprenylphenol => 2-Polyprenyl-6-hydroxyphenol. Reaction R08768. No gene is listed for this step.
5. 2-Polyprenyl-6-hydroxyphenol => 2-Polyprenyl-6-methoxyphenol. 2-Polyprenyl-6-hydroxyphenol + S-Adenosyl-L-methionine <=> 2-Polyprenyl-6-methoxyphenol + S-Adenosyl-L-homocysteine (R08769, EC 2.1.1.222). Catalysed by 2-polyprenyl-6-hydroxyphenyl methylase / 3-demethylubiquinone-9 3-methyltransferase: ubiG (XCC2269).
6. 2-Polyprenyl-6-methoxyphenol => 2-Methoxy-6-all-trans-polyprenyl-1,4-benzoquinol. 2-Polyprenyl-6-methoxyphenol + Oxygen <=> 2-Methoxy-6-all-trans-polyprenyl-1,4-benzoquinol + H2O (R12658, EC 1.14.13.-). Catalysed by 2-octaprenyl-6-methoxyphenol hydroxylase: ubiH (XCC0798).
7. 2-Methoxy-6-all-trans-polyprenyl-1,4-benzoquinol => 5-Methoxy-2-methyl-3-(all-trans-polyprenyl)benzene-1,4-diol. S-Adenosyl-L-methionine + 2-Methoxy-6-all-trans-polyprenyl-1,4-benzoquinol <=> S-Adenosyl-L-homocysteine + 5-Methoxy-2-methyl-3-(all-trans-polyprenyl)benzene-1,4-diol (R09737, EC 2.1.1.201). Catalysed by demethylmenaquinone methyltransferase / 2-methoxy-6-polyprenyl-1,4-benzoquinol methylase: ubiE (XCC3488).
8. 5-Methoxy-2-methyl-3-(all-trans-polyprenyl)benzene-1,4-diol => 3-Demethylubiquinol. 5-Methoxy-2-methyl-3-(all-trans-polyprenyl)benzene-1,4-diol + Reduced acceptor + Oxygen <=> 3-Demethylubiquinol + Acceptor + H2O (R12067, EC 1.14.99.60). Catalysed by 3-demethoxyubiquinol 3-hydroxylase: visC (XCC0799); 3-demethoxyubiquinol 3-hydroxylase: XCC0475.
9. 3-Demethylubiquinol => Ubiquinol. S-Adenosyl-L-methionine + 3-Demethylubiquinol <=> S-Adenosyl-L-homocysteine + Ubiquinol (R12657, EC 2.1.1.64). Catalysed by 2-polyprenyl-6-hydroxyphenyl methylase / 3-demethylubiquinone-9 3-methyltransferase: ubiG.

## Thiamine biosynthesis, prokaryotes, AIR (+ DXP/tyrosine) => TMP/TPP (module M00127, partly present)
1. Sulfur-carrier protein => Adenylyl-[sulfur-carrier protein]. Reaction R07459. No gene is listed for this step.
2. Adenylyl-[sulfur-carrier protein] => Thiocarboxy-[sulfur-carrier protein]. Reaction R07461. No gene is listed for this step.
3. New starting compound: L-Tyrosine => Iminoglycine. Reaction R10246. No gene is listed for this step.
4. 1-Deoxy-D-xylulose 5-phosphate + Iminoglycine + Thiocarboxy-[sulfur-carrier protein] => 2-[(2R,5Z)-2-Carboxy-4-methylthiazol-5(2H)-ylidene]ethyl phosphate. 1-Deoxy-D-xylulose 5-phosphate + Iminoglycine + Thiocarboxy-[sulfur-carrier protein] <=> 2-[(2R,5Z)-2-Carboxy-4-methylthiazol-5(2H)-ylidene]ethyl phosphate + Sulfur-carrier protein + 2 H2O (R10247, EC 2.8.1.10). Catalysed by thiazole synthase: thiG (XCC3150).
5. 2-[(2R,5Z)-2-Carboxy-4-methylthiazol-5(2H)-ylidene]ethyl phosphate => 2-(2-Carboxy-4-methylthiazol-5-yl)ethyl phosphate. Reaction R09977. No gene is listed for this step.
6. New starting compound: Aminoimidazole ribotide => 4-Amino-2-methyl-5-(phosphooxymethyl)pyrimidine. Aminoimidazole ribotide + S-Adenosyl-L-methionine <=> 4-Amino-2-methyl-5-(phosphooxymethyl)pyrimidine + 5'-Deoxyadenosine + L-Methionine + Formate + CO (R03472, EC 4.1.99.17). Catalysed by phosphomethylpyrimidine synthase: thiC (XCC3319).
7. 4-Amino-2-methyl-5-(phosphooxymethyl)pyrimidine => 4-Amino-5-hydroxymethyl-2-methylpyrimidine diphosphate. ATP + 4-Amino-2-methyl-5-(phosphooxymethyl)pyrimidine <=> ADP + 4-Amino-5-hydroxymethyl-2-methylpyrimidine diphosphate (R04509, EC 2.7.4.7). Catalysed by hydroxymethylpyrimidine/phosphomethylpyrimidine kinase: thiD (XCC1735).
8. 4-Amino-5-hydroxymethyl-2-methylpyrimidine diphosphate + 2-(2-Carboxy-4-methylthiazol-5-yl)ethyl phosphate => Thiamin monophosphate. 4-Amino-5-hydroxymethyl-2-methylpyrimidine diphosphate + 2-(2-Carboxy-4-methylthiazol-5-yl)ethyl phosphate <=> Thiamin monophosphate + Diphosphate + CO2 (R10712, EC 2.5.1.3). Catalysed by thiamine-phosphate pyrophosphorylase: thiE (XCC3269).
9. Thiamin monophosphate => Thiamin diphosphate. ATP + Thiamin monophosphate <=> ADP + Thiamin diphosphate (R00617, EC 2.7.4.16). Catalysed by thiamine-monophosphate kinase: thiL (XCC0699).

## Pyridoxal phosphate biosynthesis, erythrose-4P => pyridoxal-P (module M00124, partly present)
1. D-Erythrose 4-phosphate <=> 4-Phospho-D-erythronate. Reaction R01825. No gene is listed for this step.
2. 4-Phospho-D-erythronate <=> 2-Oxo-3-hydroxy-4-phosphobutanoate. Reaction R04210. No gene is listed for this step.
3. 2-Oxo-3-hydroxy-4-phosphobutanoate <=> O-Phospho-4-hydroxy-L-threonine. O-Phospho-4-hydroxy-L-threonine + 2-Oxoglutarate <=> 2-Oxo-3-hydroxy-4-phosphobutanoate + L-Glutamate (R05085, EC 2.6.1.52). Catalysed by phosphoserine aminotransferase: serC (XCC1589).
4. O-Phospho-4-hydroxy-L-threonine => 2-Amino-3-oxo-4-phosphonooxybutyrate. O-Phospho-4-hydroxy-L-threonine + NAD+ <=> 2-Amino-3-oxo-4-phosphonooxybutyrate + NADH + H+ (R05681, EC 1.1.1.262). Catalysed by 4-hydroxythreonine-4-phosphate dehydrogenase: pdxA (XCC0792).
5. 2-Amino-3-oxo-4-phosphonooxybutyrate => 3-Amino-2-oxopropyl phosphate. 2-Amino-3-oxo-4-phosphonooxybutyrate <=> 3-Amino-2-oxopropyl phosphate + CO2 (R07406, EC 1.1.1.262). Catalysed by 4-hydroxythreonine-4-phosphate dehydrogenase: pdxA.
6. 3-Amino-2-oxopropyl phosphate => Pyridoxine phosphate. 3-Amino-2-oxopropyl phosphate + 1-Deoxy-D-xylulose 5-phosphate <=> Pyridoxine phosphate + Orthophosphate + 2 H2O (R05838, EC 2.6.99.2). Catalysed by pyridoxine 5-phosphate synthase: pdxJ (XCC0012).
7. Pyridoxine phosphate => Pyridoxal phosphate. Pyridoxine phosphate + Oxygen <=> Hydrogen peroxide + Pyridoxal phosphate (R00278, EC 1.4.3.5). Catalysed by pyridoxamine 5'-phosphate oxidase: pdxH (XCC2840).

## C1-unit interconversion, prokaryotes (module M00140, partly present)
1. Tetrahydrofolate => 5,10-Methylenetetrahydrofolate. 5,10-Methylenetetrahydrofolate + Glycine + H2O <=> Tetrahydrofolate + L-Serine (R00945, EC 2.1.2.1). Catalysed by glycine hydroxymethyltransferase: glyA (XCC0690).
2. 5,10-Methylenetetrahydrofolate <=> 5,10-Methenyltetrahydrofolate. 5,10-Methylenetetrahydrofolate + NADP+ <=> 5,10-Methenyltetrahydrofolate + NADPH (R01220, EC 1.5.1.5). Catalysed by methylenetetrahydrofolate dehydrogenase (NADP+) / methenyltetrahydrofolate cyclohydrolase: folD (XCC2185).
3. 5,10-Methenyltetrahydrofolate <=> 10-Formyltetrahydrofolate. 5,10-Methenyltetrahydrofolate + H2O <=> 10-Formyltetrahydrofolate + H+ (R01655, EC 3.5.4.9). Catalysed by methylenetetrahydrofolate dehydrogenase (NADP+) / methenyltetrahydrofolate cyclohydrolase: folD.
4. 10-Formyltetrahydrofolate => Tetrahydrofolate. Reaction R00943. No gene is listed for this step.

## Further reactions
- Cobyrinate => Cob(II)yrinate a,c diamide. Cobyrinate + 2 L-Glutamine + 2 ATP + 2 H2O <=> Cob(II)yrinate a,c diamide + 2 L-Glutamate + 2 ADP + 2 Orthophosphate (R05815, EC 6.3.5.11). Catalysed by cobyrinic acid a,c-diamide synthase: cobB (XCC3063).
- 1,4-Dihydroxy-2-naphthoyl-CoA => 1,4-Dihydroxy-2-naphthoate. 1,4-Dihydroxy-2-naphthoyl-CoA + H2O <=> 1,4-Dihydroxy-2-naphthoate + CoA (R07262, EC 3.1.2.28). Catalysed by 1,4-dihydroxy-2-naphthoyl-CoA hydrolase: XCC0178.
- Hydrogenobyrinate => Hydrogenobyrinate a,c diamide. Hydrogenobyrinate + 2 L-Glutamine + 2 ATP + 2 H2O <=> Hydrogenobyrinate a,c diamide + 2 Orthophosphate + 2 L-Glutamate + 2 ADP (R05224, EC 6.3.5.9). Catalysed by cobyrinic acid a,c-diamide synthase: cobB.
- Demethylmenaquinol => Menaquinol. Demethylmenaquinol + S-Adenosyl-L-methionine <=> Menaquinol + S-Adenosyl-L-homocysteine (R09736, EC 2.1.1.163). Catalysed by demethylmenaquinone methyltransferase / 2-methoxy-6-polyprenyl-1,4-benzoquinol methylase: ubiE.
- Coproporphyrin III => Fe-coproporphyrin III. Fe-coproporphyrin III + 2 H+ <=> Coproporphyrin III + Fe2+ (R11329, EC 4.99.1.9). Catalysed by protoporphyrin/coproporphyrin ferrochelatase: hemH.
- D-Glucose 1-phosphate => UDP-glucose. UTP + D-Glucose 1-phosphate <=> Diphosphate + UDP-glucose (R00289, EC 2.7.7.9). Catalysed by UTP--glucose-1-phosphate uridylyltransferase: galU (XCC2188).
- UDP-glucose => UDP-glucuronate. UDP-glucose + H2O + 2 NAD+ <=> UDP-glucuronate + 2 NADH + 2 H+ (R00286, EC 1.1.1.22). Catalysed by UDPglucose 6-dehydrogenase: ugd (XCC1503).
- L-Gulonate => L-Gulono-1,4-lactone. L-Gulono-1,4-lactone + H2O <=> L-Gulonate (R02933, EC 3.1.1.17). Catalysed by gluconolactonase: GNL (XCC3591), gnl (XCC4113).
- Thiamin monophosphate => Thiamine. Thiamin monophosphate + H2O <=> Thiamine + Orthophosphate (R02135, EC 3.1.3.1). Catalysed by alkaline phosphatase: phoA.
- 3-Aminopropanal => beta-Alanine. 3-Aminopropanal + NAD+ + H2O <=> beta-Alanine + NADH + H+ (R00904, EC 1.2.1.3). Catalysed by aldehyde dehydrogenase (NAD+): badH (XCC0809).
- 8-Amino-7-(carboxyamino)nonanoate => Dethiobiotin. 8-Amino-7-(carboxyamino)nonanoate + ATP <=> Dethiobiotin + ADP + Orthophosphate (R12934, EC 6.3.3.3). Catalysed by dethiobiotin synthetase: bioD.
- Phylloquinone => Phylloquinol. Phylloquinone + NADH + H+ <=> Phylloquinol + NAD+ (R03816, EC 1.6.5.2). Catalysed by NAD(P)H dehydrogenase (quinone): XCC0060; NAD(P)H dehydrogenase (quinone): XCC0859, wrbA (XCC3668); NAD(P)H dehydrogenase (quinone): XCC0321.
- Heme => Heme O. Heme + H2O + trans,trans-Farnesyl diphosphate <=> Heme O + Diphosphate (R07411, EC 2.5.1.141). Catalysed by heme o synthase: coxD (XCC3824).
- Heme O => Heme A. Heme O + H2O + 2 Acceptor <=> Heme A + 2 Reduced acceptor (R07412, EC 1.17.99.9). Catalysed by heme a synthase: XCC3825.
- GTP => 7,8-Dihydroneopterin 3'-triphosphate. GTP + H2O <=> 7,8-Dihydroneopterin 3'-triphosphate + Formate (R00424, EC 3.5.4.16). Catalysed by GTP cyclohydrolase IA: folE; GTP cyclohydrolase IB: XCC1764.
- 7,8-Dihydroneopterin 3'-triphosphate => 6-Pyruvoyltetrahydropterin. 7,8-Dihydroneopterin 3'-triphosphate <=> 6-Pyruvoyltetrahydropterin + Triphosphate (R04286, EC 4.2.3.12). Catalysed by 6-pyruvoyltetrahydropterin/6-carboxytetrahydropterin synthase: ptps (XCC0589).
- 4-Methyl-5-(2-phosphooxyethyl)thiazole + 4-Amino-5-hydroxymethyl-2-methylpyrimidine diphosphate => Thiamin monophosphate. 4-Amino-5-hydroxymethyl-2-methylpyrimidine diphosphate + 4-Methyl-5-(2-phosphooxyethyl)thiazole <=> Diphosphate + Thiamin monophosphate (R03223, EC 2.5.1.3). Catalysed by thiamine-phosphate pyrophosphorylase: thiE.
- Menaquinone => Menaquinol. Menaquinone + H+ + NADH <=> Menaquinol + NAD+ (R02964, EC 1.6.5.2). Catalysed by NAD(P)H dehydrogenase (quinone): XCC0060; NAD(P)H dehydrogenase (quinone): XCC0859, wrbA; NAD(P)H dehydrogenase (quinone): XCC0321.
- NAD+ => NADP+. ATP + NAD+ <=> ADP + NADP+ (R00104, EC 2.7.1.23). Catalysed by NAD+ kinase: XCC1546.
- Dihydrofolate <=> Folate. Dihydrofolate + NAD+ <=> Folate + NADH + H+ (R02235, EC 1.5.1.3). Catalysed by dihydrofolate reductase: folA.
- Folate => Tetrahydrofolate. Tetrahydrofolate + 2 NAD+ <=> Folate + 2 NADH + 2 H+ (R00937, EC 1.5.1.3). Catalysed by dihydrofolate reductase: folA.
- Tetrahydrofolate <=> THF-L-glutamate. ATP + Tetrahydrofolate + L-Glutamate <=> ADP + Orthophosphate + THF-L-glutamate (R00942, EC 6.3.2.17). Catalysed by dihydrofolate synthase / folylpolyglutamate synthase: folC.
- Folate => Tetrahydrofolate. Tetrahydrofolate + 2 NADP+ <=> Folate + 2 NADPH + 2 H+ (R00940, EC 1.5.1.3). Catalysed by dihydrofolate reductase: folA.
- Dihydrofolate <=> Folate. Dihydrofolate + NADP+ <=> Folate + NADPH + H+ (R02236, EC 1.5.1.3). Catalysed by dihydrofolate reductase: folA.
- UDP-glucuronate <=> UDP-D-galacturonate (R01385, EC 5.1.3.6). Catalysed by UDP-glucuronate 4-epimerase: wbnF (XCC3853).
- 4-Amino-5-hydroxymethyl-2-methylpyrimidine => 4-Amino-2-methyl-5-(phosphooxymethyl)pyrimidine. ATP + 4-Amino-5-hydroxymethyl-2-methylpyrimidine <=> ADP + 4-Amino-2-methyl-5-(phosphooxymethyl)pyrimidine (R03471, EC 2.7.1.49). Catalysed by hydroxymethylpyrimidine/phosphomethylpyrimidine kinase: thiD.
- Enzyme N6-(dihydrolipoyl)lysine <=> Enzyme N6-(lipoyl)lysine. Enzyme N6-(dihydrolipoyl)lysine + NAD+ <=> Enzyme N6-(lipoyl)lysine + NADH + H+ (R07618, EC 1.8.1.4). Catalysed by dihydrolipoyl dehydrogenase: lpdA (XCC0544), ldp (XCC1485).
- Pyridoxal <=> Pyridoxal phosphate. ATP + Pyridoxal <=> ADP + Pyridoxal phosphate (R00174, EC 2.7.1.35). Catalysed by pyridoxine kinase: pdxY (XCC1476).
- L-Methionine => S-Adenosyl-L-methionine. Orthophosphate + Diphosphate + S-Adenosyl-L-methionine <=> ATP + L-Methionine + H2O (R00177, EC 2.5.1.6). Catalysed by S-adenosylmethionine synthetase: metK (XCC0761).
- Nicotinate => Nicotinate D-ribonucleotide. Nicotinate D-ribonucleotide + Diphosphate + ADP + Orthophosphate <=> Nicotinate + 5-Phospho-alpha-D-ribose 1-diphosphate + ATP + H2O + H+ (R01724, EC 6.3.4.21). Catalysed by nicotinate phosphoribosyltransferase: pncB (XCC0681).
- Cob(I)alamin => Cobamide coenzyme. ATP + Cob(I)alamin <=> Triphosphate + Cobamide coenzyme (R01492, EC 2.5.1.17). Catalysed by cob(I)alamin adenosyltransferase: XCC0796; cob(I)alamin adenosyltransferase: btuR.
- Biopterin => Tetrahydrobiopterin. Tetrahydrobiopterin + 2 NADP+ <=> Biopterin + 2 NADPH + 2 H+ (R01812, EC 1.5.1.33). Catalysed by pteridine reductase: ptr1 (XCC3431).
- Pyridoxine <=> Pyridoxine phosphate. ATP + Pyridoxine <=> ADP + Pyridoxine phosphate (R01909, EC 2.7.1.35). Catalysed by pyridoxine kinase: pdxY.
- 3-(4-Hydroxyphenyl)pyruvate => Homogentisate. 3-(4-Hydroxyphenyl)pyruvate + Oxygen <=> Homogentisate + CO2 (R02521, EC 1.13.11.27). Catalysed by 4-hydroxyphenylpyruvate dioxygenase: XCC0436.
- Biopterin => 7,8-Dihydrobiopterin. 7,8-Dihydrobiopterin + NADP+ <=> Biopterin + NADPH + H+ (R12644, EC 1.5.1.33). Catalysed by pteridine reductase: ptr1.
- 7,8-Dihydrobiopterin => Tetrahydrobiopterin. Tetrahydrobiopterin + NADP+ <=> 7,8-Dihydrobiopterin + NADPH + H+ (R11765, EC 1.5.1.3, 1.5.1.33). Catalysed by dihydrofolate reductase: folA; pteridine reductase: ptr1.
- THF-polyglutamate <=> THF-polyglutamate. ATP + THF-polyglutamate(n) + L-Glutamate <=> ADP + Orthophosphate + THF-polyglutamate(n+1) (R04241, EC 6.3.2.17). Catalysed by dihydrofolate synthase / folylpolyglutamate synthase: folC.

## Modules complete in this genome
- Riboflavin biosynthesis, plants and bacteria, GTP => riboflavin/FMN/FAD (M00125)
- Tetrahydrofolate biosynthesis, GTP => THF (M00126)
- Adenine ribonucleotide biosynthesis, IMP => ADP,ATP (M00049)
- Pyrimidine ribonucleotide biosynthesis, UMP => UDP/UTP,CDP/CTP (M00052)
- Glutathione biosynthesis, glutamate => glutathione (M00118)
- Pantothenate biosynthesis, valine/L-aspartate => pantothenate (M00119)
- Coenzyme A biosynthesis, pantothenate => CoA (M00120)
- Heme biosynthesis, plants and bacteria, glutamate => heme (M00121)
- Cobalamin biosynthesis, cobyrinate a,c-diamide => cobalamin (M00122)
- Biotin biosynthesis, pimeloyl-ACP/CoA => biotin (M00123)
- Siroheme biosynthesis, glutamyl-tRNA => siroheme (M00846)
- Lipoic acid biosynthesis, plants and bacteria, octanoyl-ACP => dihydrolipoyl-E2/H (M00881)
- Molybdenum cofactor biosynthesis, GTP => molybdenum cofactor (M00880)
